A KEGG organism pathway
Organism: Citrobacter freundii complex sp. CFNIH3 (Prokaryotes > Bacteria > Enterobacteria > Citrobacter) (part 9 of 10)
The steps and any description are KEGG's general ones. This genome's genes are matched to them by orthology.

[Further reactions]
- ADP-glucose <=> alpha-Maltose 1-phosphate. ADP-glucose + D-Glucose 1-phosphate <=> ADP + alpha-Maltose 1-phosphate (R11530, EC 2.4.1.342). Catalysed by alpha-maltose-1-phosphate synthase: C2U38_19145.
- Starch <=> Dextrin. Starch <=> Dextrin + Maltose (R02112, EC 3.2.1.1). Catalysed by alpha-amylase: C2U38_00005, C2U38_14835.
- Maltodextrin <=> Maltose. Maltodextrin + H2O <=> Maltose (R11262, EC 3.2.1.1). Catalysed by alpha-amylase: C2U38_00005, C2U38_14835.
- Maltose <=> D-Glucose. Maltose + H2O <=> 2 D-Glucose (R00028, EC 3.2.1.20). Catalysed by alpha-glucosidase: C2U38_05495.
- Maltose <=> D-Glucose. Amylose + n D-Glucose <=> n Maltose (R05196, EC 2.4.1.25). Catalysed by 4-alpha-glucanotransferase: C2U38_00875.
- Tetrahydrobiopterin <=> 7,8-Dihydrobiopterin. Tetrahydrobiopterin + NADP+ <=> 7,8-Dihydrobiopterin + NADPH + H+ (R11765, EC 1.5.1.3). Catalysed by dihydrofolate reductase: C2U38_03585.
- O-Acetyl-L-serine <=> S-Sulfo-L-cysteine. O-Acetyl-L-serine + Thiosulfate <=> S-Sulfo-L-cysteine + Acetate (R03132, EC 2.5.1.144). Catalysed by S-sulfo-L-cysteine synthase (O-acetyl-L-serine-dependent): cysM (C2U38_17875).
- Naringenin 7-O-beta-D-glucoside <=> Naringin. Naringin + H2O <=> Naringenin 7-O-beta-D-glucoside + beta-L-Rhamnose (R13064, EC 3.2.1.40). Catalysed by alpha-L-rhamnosidase: C2U38_10030.
- Naringenin <=> Naringenin 7-O-beta-D-glucoside. Naringenin 7-O-beta-D-glucoside + H2O <=> Naringenin + beta-D-Glucose (R13081, EC 3.2.1.21). Catalysed by beta-glucosidase: C2U38_16135.
- N-Acetylneuraminate <=> N-Acetyl-D-mannosamine. N-Acetylneuraminate <=> N-Acetyl-D-mannosamine + Pyruvate (R01811, EC 4.1.3.3). Catalysed by N-acetylneuraminate lyase: nanA (C2U38_23025).
- L-2,4-Diaminobutanoate <=> 1,3-Diaminopropane. L-2,4-Diaminobutanoate <=> 1,3-Diaminopropane + CO2 (R07650, EC 4.1.1.86). Catalysed by L-2,4-diaminobutyrate decarboxylase: C2U38_10820.
- (S)-4-Hydroxymandelonitrile <=> Dhurrin. Dhurrin + H2O <=> (S)-4-Hydroxymandelonitrile + beta-D-Glucose (R10035, EC 3.2.1.21). Catalysed by beta-glucosidase: C2U38_16135.
- Reduced FMN <=> FMN. Reduced FMN + NADP+ <=> FMN + NADPH + H+ (R05706, EC 1.5.1.38). Catalysed by FMN reductase: C2U38_08795.
- Reduced FMN <=> Prenylated FMNH2. Dimethylallyl phosphate + Reduced FMN <=> Prenylated FMNH2 + Orthophosphate (R11225, EC 2.5.1.129). Catalysed by flavin prenyltransferase: C2U38_17055.
- L-Ribulose 5-phosphate <=> L-Ribulose. ATP + L-Ribulose <=> ADP + L-Ribulose 5-phosphate (R02439, EC 2.7.1.16). Catalysed by L-ribulokinase: araB.
- S-(Hydroxymethyl)glutathione <=> S-Formylglutathione. S-(Hydroxymethyl)glutathione + NAD+ <=> S-Formylglutathione + NADH + H+ (R06983, EC 1.1.1.284). Catalysed by S-(hydroxymethyl)glutathione dehydrogenase / alcohol dehydrogenase: C2U38_11665.
- S-Formylglutathione <=> Formate. S-Formylglutathione + H2O <=> Formate + Glutathione (R00527, EC 3.1.2.12). Catalysed by S-formylglutathione hydrolase: fghA (C2U38_16280).
- Trimethylamine <=> Trimethylamine N-oxide. Trimethylamine + 2 Ferricytochrome c + H2O <=> Trimethylamine N-oxide + 2 Ferrocytochrome c + 2 H+ (R02560, EC 1.7.2.3). Catalysed by trimethylamine-N-oxide reductase (cytochrome c): C2U38_16385.
- Molybdoenzyme molybdenum cofactor <=> Guanylyl molybdenum cofactor. Molybdoenzyme molybdenum cofactor + GTP <=> Guanylyl molybdenum cofactor + Diphosphate (R11581, EC 2.7.7.77). Catalysed by molybdenum cofactor guanylyltransferase: mobA (C2U38_25310).
- 5-Oxoproline <=> L-Glutamate. ATP + 5-Oxoproline + 2 H2O <=> ADP + Orthophosphate + L-Glutamate (R00251, EC 3.5.2.9). Catalysed by 5-oxoprolinase (ATP-hydrolysing) subunit A: C2U38_07520; 5-oxoprolinase (ATP-hydrolysing) subunit B: C2U38_07510; 5-oxoprolinase (ATP-hydrolysing) subunit C: C2U38_07515.
- Propanoate <=> Propanoyl-CoA. ATP + Propanoate + CoA <=> AMP + Diphosphate + Propanoyl-CoA (R00925, EC 6.2.1.1). Catalysed by acetyl-CoA synthetase: acs.
- Propanoate <=> Propanoyl phosphate. ATP + Propanoate <=> ADP + Propanoyl phosphate (R01353, EC 2.7.2.1, 2.7.2.15). Catalysed by acetate kinase: C2U38_16975; propionate kinase: C2U38_22495; propionate kinase: C2U38_15400.
- D-Tagatose 6-phosphate <=> D-Tagatose 1,6-bisphosphate. D-Tagatose 6-phosphate + ATP <=> D-Tagatose 1,6-bisphosphate + ADP (R03236, EC 2.7.1.11). Catalysed by 6-phosphofructokinase 1: pfkA; 6-phosphofructokinase 2: C2U38_13495.
- D-Tagatose 1,6-bisphosphate <=> D-Glyceraldehyde 3-phosphate. D-Tagatose 1,6-bisphosphate <=> Glycerone phosphate + D-Glyceraldehyde 3-phosphate (R01069, EC 4.1.2.40). Catalysed by tagatose 1,6-diphosphate aldolase GatY/KbaY: C2U38_22605; D-tagatose-1,6-bisphosphate aldolase subunit GatZ/KbaZ: C2U38_22610.
- D-Tagatose 6-phosphate <=> D-Tagatose 1,6-bisphosphate. CTP + D-Tagatose 6-phosphate <=> CDP + D-Tagatose 1,6-bisphosphate (R03237, EC 2.7.1.11). Catalysed by 6-phosphofructokinase 1: pfkA; 6-phosphofructokinase 2: C2U38_13495.
- D-Tagatose 6-phosphate <=> D-Tagatose 1,6-bisphosphate. UTP + D-Tagatose 6-phosphate <=> UDP + D-Tagatose 1,6-bisphosphate (R03238, EC 2.7.1.11). Catalysed by 6-phosphofructokinase 1: pfkA; 6-phosphofructokinase 2: C2U38_13495.
- D-Tagatose 6-phosphate <=> D-Tagatose 1,6-bisphosphate. ITP + D-Tagatose 6-phosphate <=> IDP + D-Tagatose 1,6-bisphosphate (R03239, EC 2.7.1.11). Catalysed by 6-phosphofructokinase 1: pfkA; 6-phosphofructokinase 2: C2U38_13495.
- myo-Inositol 4-phosphate <=> myo-Inositol. myo-Inositol 4-phosphate + H2O <=> myo-Inositol + Orthophosphate (R01186, EC 3.1.3.25). Catalysed by myo-inositol-1(or 4)-monophosphatase: C2U38_18380.
- Glycerone <=> Glycerone phosphate. Phosphoenolpyruvate + Glycerone <=> Pyruvate + Glycerone phosphate (R01012, EC 2.7.1.121). Catalysed by phosphoenolpyruvate---glycerone phosphotransferase subunit DhaK: C2U38_10480; phosphoenolpyruvate---glycerone phosphotransferase subunit DhaL: dhaL (C2U38_10475); phosphoenolpyruvate---glycerone phosphotransferase subunit DhaM: C2U38_10470.
- Glycerone <=> Glycerol. Glycerol + NAD+ <=> Glycerone + NADH + H+ (R01034, EC 1.1.1.6). Catalysed by glycerol dehydrogenase: gldA (C2U38_22230), gldA (C2U38_24740).
- 4-Aminobutyraldehyde <=> 4-Aminobutanoate. 4-Aminobutyraldehyde + NAD+ + H2O <=> 4-Aminobutanoate + NADH + H+ (R02549, EC 1.2.1.19). Catalysed by aminobutyraldehyde dehydrogenase: patD.
- Putrescine <=> N-Acetylputrescine. Acetyl-CoA + Putrescine <=> CoA + N-Acetylputrescine (R01154, EC 2.3.1.57). Catalysed by diamine N-acetyltransferase: C2U38_12395.
- Putrescine <=> 4-Aminobutyraldehyde. Putrescine + 2-Oxoglutarate <=> 4-Aminobutyraldehyde + L-Glutamate (R01155, EC 2.6.1.82). Catalysed by putrescine aminotransferase: ygjG.
- Spermidine <=> 1,3-Diaminopropane + 4-Aminobutyraldehyde. Spermidine + Oxygen + H2O <=> 1,3-Diaminopropane + 4-Aminobutyraldehyde + Hydrogen peroxide (R01914, EC 1.5.99.6). Catalysed by spermidine dehydrogenase: C2U38_13050.
- Spermidine <=> 1,3-Diaminopropane + 4-Aminobutyraldehyde. Spermidine + Acceptor + H2O <=> 1,3-Diaminopropane + 4-Aminobutyraldehyde + Reduced acceptor (R01915, EC 1.5.99.6). Catalysed by spermidine dehydrogenase: C2U38_13050.
- 3,4-Dihydroxymandelaldehyde <=> 3,4-Dihydroxyphenylethyleneglycol. 3,4-Dihydroxyphenylethyleneglycol + NAD+ <=> 3,4-Dihydroxymandelaldehyde + NADH + H+ (R04880, EC 1.1.1.1). Catalysed by S-(hydroxymethyl)glutathione dehydrogenase / alcohol dehydrogenase: C2U38_11665; acetaldehyde dehydrogenase / alcohol dehydrogenase: C2U38_10995; alcohol dehydrogenase: fucO (C2U38_25025), C2U38_26665.
- Creatinine <=> N-Methylhydantoin. Creatinine + H2O <=> N-Methylhydantoin + Ammonia (R02922, EC 3.5.4.21). Catalysed by cytosine/creatinine deaminase: C2U38_23000.
- L-Glutamate 5-semialdehyde <=> L-Glutamate. L-Glutamate 5-semialdehyde + NAD+ + H2O <=> L-Glutamate + NADH + H+ (R00245, EC 1.2.1.88). Catalysed by RHH-type transcriptional regulator, proline utilization regulon repressor / proline dehydrogenase / delta 1-pyrroline-5-carboxylate dehydrogenase: putA.
- 3'-Phosphoadenylyl sulfate <=> Adenylyl sulfate. 3'-Phosphoadenylyl sulfate + H2O <=> Adenylyl sulfate + Orthophosphate (R00508, EC 3.1.3.7). Catalysed by 3'(2'), 5'-bisphosphate nucleotidase: C2U38_02115.
- Galactitol <=> Galactitol 1-phosphate. Galactitol + Protein N(pi)-phospho-L-histidine <=> Galactitol 1-phosphate + Protein histidine (R05570, EC 2.7.1.200). Catalysed by galactitol PTS system EIIA component: C2U38_22615; galactitol PTS system EIIB component: C2U38_22620; galactitol PTS system EIIC component: C2U38_22625.
- Galactitol 1-phosphate <=> D-Tagatose 6-phosphate. Galactitol 1-phosphate + NAD+ <=> D-Tagatose 6-phosphate + NADH + H+ (R05571, EC 1.1.1.251). Catalysed by galactitol-1-phosphate 5-dehydrogenase: C2U38_22630.
- D-Galactose <=> D-Tagatose (R13545, EC 5.3.1.4). Catalysed by L-arabinose isomerase: C2U38_03655.
- Lactose <=> alpha-D-Glucose + D-Galactose. Lactose + H2O <=> alpha-D-Glucose + D-Galactose (R01678, EC 3.2.1.23). Catalysed by beta-galactosidase: lacZ (C2U38_28390); evolved beta-galactosidase subunit alpha: C2U38_22285; evolved beta-galactosidase subunit beta: C2U38_22290.
- Raffinose <=> Sucrose. Raffinose + H2O <=> D-Galactose + Sucrose (R01103, EC 3.2.1.22). Catalysed by alpha-galactosidase: C2U38_23485.
- Raffinose <=> Melibiose. Raffinose + H2O <=> Melibiose + D-Fructose (R02410, EC 3.2.1.26). Catalysed by beta-fructofuranosidase: C2U38_05050.
- Melibiose <=> D-Glucose. Melibiose + H2O <=> D-Galactose + D-Glucose (R01101, EC 3.2.1.22). Catalysed by alpha-galactosidase: C2U38_23485.
- Stachyose <=> D-Gal alpha 1->6D-Gal alpha 1->6D-Glucose. Stachyose + H2O <=> D-Gal alpha 1->6D-Gal alpha 1->6D-Glucose + D-Fructose (R03635, EC 3.2.1.26). Catalysed by beta-fructofuranosidase: C2U38_05050.
- D-Gal alpha 1->6D-Gal alpha 1->6D-Glucose <=> D-Galactose. D-Gal alpha 1->6D-Gal alpha 1->6D-Glucose + H2O <=> D-Galactose + Melibiose (R05549, EC 3.2.1.22). Catalysed by alpha-galactosidase: C2U38_23485.
- Raffinose <=> Stachyose. Stachyose + H2O <=> Raffinose + D-Galactose (R03634, EC 3.2.1.22). Catalysed by alpha-galactosidase: C2U38_23485.
- sn-Glycerol 3-phosphate <=> Glycerone phosphate. sn-Glycerol 3-phosphate + NAD+ <=> Glycerone phosphate + NADH + H+ (R00842, EC 1.1.1.94). Catalysed by glycerol-3-phosphate dehydrogenase (NAD(P)+): C2U38_26575.
- sn-Glycerol 3-phosphate <=> Glycerone phosphate. sn-Glycerol 3-phosphate + NADP+ <=> Glycerone phosphate + NADPH + H+ (R00844, EC 1.1.1.94). Catalysed by glycerol-3-phosphate dehydrogenase (NAD(P)+): C2U38_26575.
- sn-Glycerol 3-phosphate <=> Glycerol. ATP + Glycerol <=> ADP + sn-Glycerol 3-phosphate (R00847, EC 2.7.1.30). Catalysed by glycerol kinase: C2U38_06815, glpK (C2U38_24890).
- sn-Glycerol 3-phosphate <=> Glycerone phosphate. sn-Glycerol 3-phosphate + FAD <=> Glycerone phosphate + FADH2 (R00848, EC 1.1.5.3). Catalysed by glycerol-3-phosphate dehydrogenase: C2U38_00845, C2U38_16725; glycerol-3-phosphate dehydrogenase subunit B: C2U38_16730; glycerol-3-phosphate dehydrogenase subunit C: glpC (C2U38_16735).
- sn-Glycerol 3-phosphate <=> 1-Acyl-sn-glycerol 3-phosphate. Acyl phosphate + sn-Glycerol 3-phosphate <=> 1-Acyl-sn-glycerol 3-phosphate + Orthophosphate (R12241, EC 2.3.1.275). Catalysed by acyl phosphate:glycerol-3-phosphate acyltransferase: C2U38_21910.
- 1-Organyl-2-lyso-sn-glycero-3-phosphocholine <=> 1-Radyl-2-acyl-sn-glycero-3-phosphocholine. 1-Radyl-2-acyl-sn-glycero-3-phosphocholine + H2O <=> 1-Organyl-2-lyso-sn-glycero-3-phosphocholine + Carboxylate (R07387, EC 3.1.1.4). Catalysed by phospholipase A1/A2: C2U38_25490.
- 1,2-Diacyl-sn-glycerol <=> Phosphatidate. ATP + 1,2-Diacyl-sn-glycerol <=> ADP + Phosphatidate (R02240, EC 2.7.1.107). Catalysed by diacylglycerol kinase (ATP): C2U38_24220.
- N-Acetyl-D-glucosamine 6-phosphate <=> D-Glucosamine 6-phosphate. N-Acetyl-D-glucosamine 6-phosphate + H2O <=> D-Glucosamine 6-phosphate + Acetate (R02059, EC 3.5.1.25). Catalysed by N-acetylglucosamine-6-phosphate deacetylase: C2U38_07340, C2U38_17735.
- N-Acetyl-D-glucosamine 6-phosphate <=> N-Acetyl-D-mannosamine 6-phosphate (R02087, EC 5.1.3.9). Catalysed by N-acylglucosamine-6-phosphate 2-epimerase: C2U38_20095, C2U38_23015.
- N-Acetyl-D-glucosamine 6-phosphate <=> N-Acetylmuramic acid 6-phosphate. (R)-Lactate + N-Acetyl-D-glucosamine 6-phosphate <=> N-Acetylmuramic acid 6-phosphate + H2O (R08555, EC 4.2.1.126). Catalysed by N-acetylmuramic acid 6-phosphate etherase: murQ (C2U38_18580).
- Ethylene glycol <=> Glycolaldehyde. Ethylene glycol + NAD+ <=> Glycolaldehyde + NADH + H+ (R01781, EC 1.1.1.77). Catalysed by lactaldehyde reductase: C2U38_20205.
- Phytic acid <=> Inositol 1,2,3,5,6-pentakisphosphate. Phytic acid + H2O <=> Inositol 1,2,3,5,6-pentakisphosphate + Orthophosphate (R03372, EC 3.1.3.26). Catalysed by 4-phytase / acid phosphatase: C2U38_04960.
- Lactosylceramide <=> Globotriaosylceramide. H2O + Globotriaosylceramide <=> D-Galactose + Lactosylceramide (R05961, EC 3.2.1.22). Catalysed by alpha-galactosidase: C2U38_23485.
- 5-Dehydro-4-deoxy-D-glucuronate <=> (4S)-4,6-Dihydroxy-2,5-dioxohexanoate (R04383, EC 5.3.1.17). Catalysed by 4-deoxy-L-threo-5-hexosulose-uronate ketol-isomerase: C2U38_20460.
- 4-Deoxy-L-threo-hex-4-enopyranuronate <=> 5-Dehydro-4-deoxy-D-glucuronate (R13196, EC 4.2.99.25). Catalysed by unsaturated pyranuronate lyase: C2U38_20450.
- Ethanolamine <=> Acetaldehyde. Ethanolamine <=> Acetaldehyde + Ammonia (R00749, EC 4.3.1.7). Catalysed by ethanolamine ammonia-lyase large subunit: C2U38_17985; ethanolamine ammonia-lyase small subunit: C2U38_17980; ethanolamine utilization protein EutA: C2U38_17990.
- CDP-diacylglycerol <=> Phosphatidylglycerophosphate. CDP-diacylglycerol + sn-Glycerol 3-phosphate <=> CMP + Phosphatidylglycerophosphate (R01801, EC 2.7.8.5). Catalysed by CDP-diacylglycerol---glycerol-3-phosphate 3-phosphatidyltransferase: C2U38_14750.
- Phosphatidylglycerophosphate <=> Phosphatidylglycerol. Phosphatidylglycerophosphate + H2O <=> Phosphatidylglycerol + Orthophosphate (R02029, EC 3.1.3.27). Catalysed by phosphatidylglycerophosphatase A: C2U38_05610; phosphatidylglycerophosphatase B: C2U38_11180.
- Cardiolipin <=> Phosphatidylglycerol. 2 Phosphatidylglycerol <=> Cardiolipin + Glycerol (R07390, EC 2.7.8.-). Catalysed by cardiolipin synthase A/B: C2U38_08120, cls (C2U38_11050).
- Cardiolipin <=> Phosphatidylglycerol. Phosphatidylglycerol + Phosphatidylethanolamine <=> Cardiolipin + Ethanolamine (R11062, EC 2.7.8.-). Catalysed by cardiolipin synthase C: C2U38_09250.
- D-Glucose 6-phosphate <=> D-Glucose. ATP + D-Glucose <=> ADP + D-Glucose 6-phosphate (R00299, EC 2.7.1.2). Catalysed by glucokinase: C2U38_17690.
- D-Glucose 6-phosphate <=> D-Fructose 6-phosphate (R00771, EC 5.3.1.9). Catalysed by glucose-6-phosphate isomerase: C2U38_24305; glucose-6-phosphate isomerase, archaeal: C2U38_03445, C2U38_03450.
- Lactosylceramide <=> Glucosylceramide. Lactosylceramide + H2O <=> Glucosylceramide + D-Galactose (R03355, EC 3.2.1.23). Catalysed by beta-galactosidase: lacZ.
- Glutathione <=> Cys-Gly. Glutathione + H2O <=> Cys-Gly + L-Glutamate (R00494, EC 3.4.19.13). Catalysed by gamma-glutamyltranspeptidase / glutathione hydrolase: C2U38_00760.
- Cys-Gly <=> Glycine + L-Cysteine. Cys-Gly + H2O <=> L-Cysteine + Glycine (R00899, EC 3.4.11.1, 3.4.11.2, 3.4.11.23, 3.4.13.-). Catalysed by leucyl aminopeptidase: C2U38_02525; aminopeptidase N: C2U38_08770; dipeptidase D: C2U38_04765; PepB aminopeptidase: C2U38_18325.
- Glutathione <=> (5-L-Glutamyl)-L-amino acid. Glutathione + L-Amino acid <=> Cys-Gly + (5-L-Glutamyl)-L-amino acid (R01262, EC 2.3.2.2). Catalysed by gamma-glutamyltranspeptidase / glutathione hydrolase: C2U38_00760.
- Glutathione <=> R-S-Glutathione. RX + Glutathione <=> Halide + R-S-Glutathione (R03522, EC 2.5.1.18). Catalysed by glutathione S-transferase: C2U38_08360, C2U38_12690, C2U38_17000.
- R-S-Glutathione <=> R-S-Cysteinylglycine. R-S-Glutathione + H2O <=> R-S-Cysteinylglycine + L-Glutamate (R03916, EC 2.3.2.2). Catalysed by gamma-glutamyltranspeptidase / glutathione hydrolase: C2U38_00760.
- R-S-Cysteinylglycine <=> S-Substituted L-cysteine. R-S-Cysteinylglycine + H2O <=> S-Substituted L-cysteine + Glycine (R04951, EC 3.4.11.1, 3.4.11.2, 3.4.11.23, 3.4.13.-). Catalysed by leucyl aminopeptidase: C2U38_02525; aminopeptidase N: C2U38_08770; dipeptidase D: C2U38_04765; PepB aminopeptidase: C2U38_18325.
- Glutathione disulfide <=> Glutathione. 2 Glutathione + NADP+ <=> Glutathione disulfide + NADPH + H+ (R00115, EC 1.8.1.7). Catalysed by glutathione reductase (NADPH): C2U38_00310.
- Glutathione <=> 5-Oxoproline + Cys-Gly. Glutathione <=> Cys-Gly + 5-Oxoproline (R11861, EC 4.3.2.7). Catalysed by glutathione-specific gamma-glutamylcyclotransferase: C2U38_10885.
- Glutathione disulfide <=> Glutathione. Hydrogen peroxide + 2 Glutathione <=> Glutathione disulfide + 2 H2O (R00274, EC 1.11.1.9). Catalysed by glutathione peroxidase: C2U38_12995, C2U38_13410.
- Tetrathionate <=> Thiosulfate. Tetrathionate + 2 e- <=> 2 Thiosulfate (R10150). Catalysed by tetrathionate reductase subunit A: C2U38_13160; tetrathionate reductase subunit B: C2U38_13150; tetrathionate reductase subunit C: C2U38_13155.
- L-Fucose <=> L-Fuculose (R03163, EC 5.3.1.25, 5.3.1.3). Catalysed by L-fucose/D-arabinose isomerase: fucI (C2U38_20240).
- L-Fuculose <=> L-Fuculose 1-phosphate. ATP + L-Fuculose <=> ADP + L-Fuculose 1-phosphate (R03241, EC 2.7.1.51). Catalysed by L-fuculokinase: C2U38_20245.
- L-Fuculose 1-phosphate <=> Glycerone phosphate. L-Fuculose 1-phosphate <=> Glycerone phosphate + (S)-Lactaldehyde (R02262, EC 4.1.2.17). Catalysed by L-fuculose-phosphate aldolase: fucA.
- Pyridoxal <=> Pyridoxal phosphate. Pyridoxal phosphate + H2O <=> Pyridoxal + Orthophosphate (R00173, EC 3.1.3.74). Catalysed by pyridoxal phosphatase: C2U38_07895; sugar-phosphatase / pyridoxal phosphatase: C2U38_25465.
- (R)-Malate <=> Pyruvate. (R)-Malate + NAD+ <=> Pyruvate + CO2 + NADH + H+ (R00215, EC 1.1.1.83). Catalysed by tartrate dehydrogenase/decarboxylase / D-malate dehydrogenase: C2U38_10335.
- (R,R)-Tartaric acid <=> Oxaloacetate. (R,R)-Tartaric acid <=> Oxaloacetate + H2O (R00339, EC 4.2.1.32). Catalysed by L(+)-tartrate dehydratase alpha subunit: C2U38_21920; L(+)-tartrate dehydratase beta subunit: C2U38_21925.
- 4-Hydroxy-2-oxoglutarate <=> Glyoxylate. 4-Hydroxy-2-oxoglutarate <=> Pyruvate + Glyoxylate (R00470, EC 4.1.3.42). Catalysed by 2-dehydro-3-deoxyphosphogluconate aldolase / (4S)-4-hydroxy-2-oxoglutarate aldolase: C2U38_14390.
- L-Asparagine <=> L-Aspartate. ATP + L-Aspartate + Ammonia <=> AMP + Diphosphate + L-Asparagine (R00483, EC 6.3.1.1). Catalysed by aspartate--ammonia ligase: C2U38_25840.
- L-Asparagine <=> L-Aspartate. L-Asparagine + H2O <=> L-Aspartate + Ammonia (R00485, EC 3.5.1.1). Catalysed by L-asparaginase: C2U38_13715, C2U38_21010; L-asparaginase / beta-aspartyl-peptidase: C2U38_08320, C2U38_17580.
- L-Asparagine <=> L-Aspartate. ATP + L-Aspartate + L-Glutamine + H2O <=> AMP + Diphosphate + L-Asparagine + L-Glutamate (R00578, EC 6.3.5.4). Catalysed by asparagine synthase (glutamine-hydrolysing): asnB (C2U38_07315).
- ITP <=> IDP. ITP + H2O <=> IDP + Orthophosphate (R00719, EC 3.6.1.73). Catalysed by inosine/xanthosine triphosphatase: yjjX (C2U38_03275).
- ITP <=> IMP. ITP + H2O <=> IMP + Diphosphate (R00720, EC 3.6.1.66). Catalysed by XTP/dITP diphosphohydrolase: C2U38_21000; nucleoside triphosphate diphosphatase: C2U38_20120.
- ITP <=> IDP. ATP + IDP <=> ADP + ITP (R00722, EC 2.7.4.6). Catalysed by nucleoside-diphosphate kinase: C2U38_18300.
- Ethanol <=> Acetaldehyde. Ethanol + NADP+ <=> Acetaldehyde + NADPH + H+ (R00746, EC 1.1.1.2). Catalysed by alcohol/geraniol dehydrogenase (NADP+): C2U38_02575.
- Ethanol <=> Acetaldehyde. Ethanol + NAD+ <=> Acetaldehyde + NADH + H+ (R00754, EC 1.1.1.1). Catalysed by S-(hydroxymethyl)glutathione dehydrogenase / alcohol dehydrogenase: C2U38_11665; alcohol dehydrogenase: C2U38_18000; acetaldehyde dehydrogenase / alcohol dehydrogenase: C2U38_10995; alcohol dehydrogenase: fucO, C2U38_26665.
- Maltose 6'-phosphate <=> D-Glucose 6-phosphate. H2O + Maltose 6'-phosphate <=> D-Glucose + D-Glucose 6-phosphate (R00838, EC 3.2.1.122). Catalysed by maltose-6'-phosphate glucosidase: C2U38_26070.
- Dolichyl phosphate D-mannose <=> GDP-mannose + Dolichyl phosphate. GDP-mannose + Dolichyl phosphate <=> GDP + Dolichyl phosphate D-mannose (R01009, EC 2.4.1.83). Catalysed by dolichol-phosphate mannosyltransferase: C2U38_15565.
- D-Ribose <=> D-Ribose 5-phosphate. ATP + D-Ribose <=> ADP + D-Ribose 5-phosphate (R01051, EC 2.7.1.15). Catalysed by ribokinase: C2U38_13425, C2U38_25800.
- ADP-ribose <=> D-Ribose 5-phosphate. ADP-ribose + H2O <=> AMP + D-Ribose 5-phosphate (R01054, EC 3.6.1.13, 3.6.1.-). Catalysed by ADP-ribose diphosphatase: C2U38_21780; ADP compounds hydrolase: C2U38_00970.
- Butanal <=> Butanoyl-CoA. Butanal + CoA + NAD+ <=> Butanoyl-CoA + NADH + H+ (R01172, EC 1.2.1.10). Catalysed by acetaldehyde dehydrogenase / alcohol dehydrogenase: C2U38_10995; acetaldehyde dehydrogenase: C2U38_05265.
- 2-Oxosuccinamate <=> Oxaloacetate. 2-Oxosuccinamate + H2O <=> Oxaloacetate + Ammonia (R00348, EC 3.5.1.3). Catalysed by omega-amidase: C2U38_04485.
- Phenyllactate <=> Phenylpyruvate. Phenyllactate + NAD+ <=> Phenylpyruvate + NADH + H+ (R01370, EC 1.1.1.237). Catalysed by hydroxycarboxylate dehydrogenase B: C2U38_08175.
- Phenyllactate <=> Phenylpyruvate. Phenyllactate + NADP+ <=> Phenylpyruvate + NADPH + H+ (R01371, EC 1.1.1.237). Catalysed by hydroxycarboxylate dehydrogenase B: C2U38_08175.
- Acyl-[acyl-carrier protein] <=> trans-2,3-Dehydroacyl-[acyl-carrier protein]. Acyl-[acyl-carrier protein] + NADP+ <=> trans-2,3-Dehydroacyl-[acyl-carrier protein] + NADPH + H+ (R01404, EC 1.3.1.10). Catalysed by enoyl-[acyl-carrier protein] reductase I: C2U38_11240.
- 5-Methylcytosine <=> Thymine. 5-Methylcytosine + H2O <=> Thymine + Ammonia (R01411, EC 3.5.4.1). Catalysed by cytosine/creatinine deaminase: C2U38_23000.
- 2-Dehydro-3-deoxy-D-xylonate <=> Pyruvate. 2-Dehydro-3-deoxy-D-xylonate <=> Pyruvate + Glycolaldehyde (R01782, EC 4.1.2.28). Catalysed by 2-dehydro-3-deoxy-D-pentonate aldolase: C2U38_24980.
- D-Xylose <=> D-Xylulose (R01432, EC 5.3.1.5). Catalysed by xylose isomerase: xylA.
- Cob(I)alamin <=> Cobamide coenzyme. ATP + Cob(I)alamin <=> Triphosphate + Cobamide coenzyme (R01492, EC 2.5.1.154, 2.5.1.17). Catalysed by cob(I)alamin adenosyltransferase: C2U38_22220; ethanolamine utilization cobalamin adenosyltransferase: C2U38_18030; cob(I)alamin adenosyltransferase: cobO.
- Deoxycytidine <=> dCMP. dCMP + H2O <=> Deoxycytidine + Orthophosphate (R01664, EC 3.1.3.5, 3.1.3.89, 3.1.3.-). Catalysed by 5'-nucleotidase: C2U38_07325; 5'/3'-nucleotidase: C2U38_19945; 5'-nucleotidase: C2U38_24145; 5'-deoxynucleotidase: C2U38_16950; pyrimidine 5'-nucleotidase: C2U38_03170; 5'-nucleotidase / UDP-sugar diphosphatase: ushA.
- Butanoic acid <=> Butanoyl-CoA. Butanoyl-CoA + Acetate <=> Butanoic acid + Acetyl-CoA (R01179, EC 2.8.3.8). Catalysed by acetate CoA/acetoacetate CoA-transferase alpha subunit: C2U38_16660; acetate CoA/acetoacetate CoA-transferase beta subunit: C2U38_16665; acetate CoA-transferase: C2U38_13305.
- Pyridoxal <=> Pyridoxamine. Pyridoxamine + H2O + Oxygen <=> Pyridoxal + Ammonia + Hydrogen peroxide (R01710, EC 1.4.3.5). Catalysed by pyridoxamine 5'-phosphate oxidase: pdxH.
- Pyridoxal <=> Pyridoxine. Pyridoxine + Oxygen <=> Pyridoxal + Hydrogen peroxide (R01711, EC 1.4.3.5). Catalysed by pyridoxamine 5'-phosphate oxidase: pdxH.
- (R)-S-Lactoylglutathione <=> (R)-Lactate. (R)-S-Lactoylglutathione + H2O <=> Glutathione + (R)-Lactate (R01736, EC 3.1.2.6). Catalysed by hydroxyacylglutathione hydrolase: C2U38_04400, C2U38_08745.
- 2-Keto-D-gluconic acid <=> D-Gluconic acid. D-Gluconic acid + NADP+ <=> 2-Keto-D-gluconic acid + NADPH + H+ (R01739, EC 1.1.1.215). Catalysed by glyoxylate/hydroxypyruvate/2-ketogluconate reductase: C2U38_00100.
- O-Acetyl-L-homoserine <=> L-Homoserine. Acetyl-CoA + L-Homoserine <=> CoA + O-Acetyl-L-homoserine (R01776, EC 2.3.1.31). Catalysed by homoserine O-succinyltransferase/O-acetyltransferase: C2U38_24375.
- Quinate <=> 3-Dehydroquinate. Quinate + NAD+ <=> 3-Dehydroquinate + NADH + H+ (R01872, EC 1.1.1.282). Catalysed by quinate/shikimate dehydrogenase: C2U38_13295.
- Glutathionylspermidine <=> Spermidine + Glutathione. ATP + Glutathione + Spermidine <=> ADP + Orthophosphate + Glutathionylspermidine (R01917, EC 6.3.1.8). Catalysed by glutathionylspermidine amidase/synthetase: C2U38_21575.
- Glutathionylspermidine <=> Spermidine + Glutathione. Glutathionylspermidine + H2O <=> Glutathione + Spermidine (R01918, EC 3.5.1.78). Catalysed by glutathionylspermidine amidase/synthetase: C2U38_21575.
- O-Acetyl-L-homoserine <=> L-Homocysteine. O-Acetyl-L-homoserine + Thiosulfate + Thioredoxin + H+ <=> L-Homocysteine + Sulfite + Thioredoxin disulfide + Acetate (R02026). Catalysed by cystathionine gamma-synthase: C2U38_24785.
- Mannitol <=> D-Mannitol 1-phosphate. D-Mannitol 1-phosphate + H2O <=> Mannitol + Orthophosphate (R02167, EC 3.1.3.22). Catalysed by mannitol-1-/sugar-/sorbitol-6-phosphatase: C2U38_16960; mannitol-1-/sugar-/sorbitol-6-/2-deoxyglucose-6-phosphatase: C2U38_13510.
- D-Mannitol 1-phosphate <=> D-Fructose 6-phosphate. D-Mannitol 1-phosphate + NAD+ <=> D-Fructose 6-phosphate + NADH + H+ (R00758, EC 1.1.1.17). Catalysed by mannitol-1-phosphate 5-dehydrogenase: C2U38_00335, C2U38_26625.
- Propane-1,2-diol <=> (S)-Lactaldehyde. Propane-1,2-diol + NAD+ <=> (S)-Lactaldehyde + NADH + H+ (R02257, EC 1.1.1.77). Catalysed by lactaldehyde reductase: C2U38_20205.
- (S)-Lactaldehyde <=> (S)-Lactate. (S)-Lactaldehyde + NAD+ + H2O <=> (S)-Lactate + NADH + H+ (R01446, EC 1.2.1.22). Catalysed by lactaldehyde dehydrogenase / glycolaldehyde dehydrogenase: C2U38_11620.
- (S)-Lactaldehyde <=> Methylglyoxal. (S)-Lactaldehyde + NAD+ <=> Methylglyoxal + NADH + H+ (R10715, EC 1.1.1.6). Catalysed by glycerol dehydrogenase: gldA.
- Arachidonate <=> Phosphatidylcholine. Phosphatidylcholine + H2O <=> 1-Acyl-sn-glycero-3-phosphocholine + Arachidonate (R01317, EC 3.1.1.4). Catalysed by phospholipase A1/A2: C2U38_25490.
- Nicotinamide-beta-riboside <=> Nicotinamide. Nicotinamide-beta-riboside + Orthophosphate <=> Nicotinamide + alpha-D-Ribose 1-phosphate (R02294, EC 2.4.2.1). Catalysed by purine-nucleoside phosphorylase: deoD.
- Nicotinamide-beta-riboside <=> Nicotinamide D-ribonucleotide. Nicotinamide D-ribonucleotide + H2O <=> Nicotinamide-beta-riboside + Orthophosphate (R02323, EC 3.1.3.5). Catalysed by 5'-nucleotidase: C2U38_07325; 5'/3'-nucleotidase: C2U38_19945; 5'-nucleotidase / UDP-sugar diphosphatase: ushA.
- Nicotinamide D-ribonucleotide <=> NAD+. NAD+ + H2O <=> AMP + Nicotinamide D-ribonucleotide (R00103, EC 3.6.1.22, 3.6.1.9). Catalysed by NAD+ diphosphatase: C2U38_24460; nucleoside triphosphate diphosphatase: C2U38_20120.
- Nicotinamide D-ribonucleotide <=> NAD+. ATP + Nicotinamide D-ribonucleotide <=> Diphosphate + NAD+ (R00137, EC 2.7.7.1, 2.7.7.18). Catalysed by nicotinate-nucleotide adenylyltransferase: C2U38_07175; HTH-type transcriptional regulator, transcriptional repressor of NAD biosynthesis genes: C2U38_03255.
- Nicotinamide D-ribonucleotide <=> Nicotinate D-ribonucleotide. Nicotinamide D-ribonucleotide + H2O <=> Nicotinate D-ribonucleotide + Ammonia (R02322, EC 3.5.1.42). Catalysed by nicotinamide-nucleotide amidase: C2U38_19500.
- Nicotinamide-beta-riboside <=> Nicotinamide D-ribonucleotide. ATP + Nicotinamide-beta-riboside <=> ADP + Nicotinamide D-ribonucleotide (R02324, EC 2.7.1.22). Catalysed by HTH-type transcriptional regulator, transcriptional repressor of NAD biosynthesis genes: C2U38_03255.
- Propane-1,2-diol <=> Propanal. Propane-1,2-diol <=> Propanal + H2O (R02376, EC 4.2.1.28). Catalysed by propanediol dehydratase large subunit: pduC (C2U38_15315); propanediol dehydratase medium subunit: pduD (C2U38_15320); propanediol dehydratase small subunit: C2U38_15325.
- Propane-1-ol <=> Propanal. Propane-1-ol + NAD+ <=> Propanal + NADH + H+ (R02377, EC 1.1.1.202). Catalysed by 1,3-propanediol dehydrogenase: C2U38_22210; 1-propanol dehydrogenase: C2U38_15375.
- L-Rhamnose <=> L-Rhamnulose (R02437, EC 5.3.1.14). Catalysed by L-rhamnose isomerase: rhaA (C2U38_25015).
- L-Rhamnulose <=> L-Rhamnulose 1-phosphate. ATP + L-Rhamnulose <=> ADP + L-Rhamnulose 1-phosphate (R03014, EC 2.7.1.5). Catalysed by rhamnulokinase: C2U38_25010.
- L-Rhamnulose 1-phosphate <=> Glycerone phosphate. L-Rhamnulose 1-phosphate <=> Glycerone phosphate + (S)-Lactaldehyde (R02263, EC 4.1.2.19). Catalysed by rhamnulose-1-phosphate aldolase: C2U38_25020.
- L-Rhamnonate <=> 2-Dehydro-3-deoxy-L-rhamnonate. L-Rhamnonate <=> 2-Dehydro-3-deoxy-L-rhamnonate + H2O (R03774, EC 4.2.1.90). Catalysed by L-rhamnonate dehydratase: C2U38_16760.

Name of this pathway: Metabolic pathways - Citrobacter freundii complex sp. CFNIH3
KEGG pathway cfq01100
